A KEGG organism pathway
Organism: Chlamydia trachomatis F/SW4 (Prokaryotes > Bacteria > Chlamydiota > Chlamydia)
Projected from a reference pathway through KEGG orthologs, so not all of it need apply to this organism.

Genes
- murC (FSW4_7741): UDP-N-acetylmuramate--alanine ligase [K01921; EC 6.3.2.4]
- murF (FSW4_7681): UDP-N-acetylmuramoyl-tripeptide--D-alanyl-D-ala nine ligase [K01929; EC 6.3.2.10]
- mraY (FSW4_7691): phospho-N-acetylmuramoyl-pentapeptide-transfera se [K01000; EC 2.7.8.13]
- murG (FSW4_7731): UDP-N-acetylglucosamine--N-acetylmuramyl-(penta peptide) pyrophosphoryl-undecaprenol N-acetylglucosamine transferase [K02563; EC 2.4.1.227]

Name of this pathway: Vancomycin resistance - Chlamydia trachomatis F/SW4
KEGG pathway cfs01502
Class: Human Diseases > Drug resistance: antimicrobial
